Steroid biosynthesis in Acidovorax ebreus (strain TPSY)
Subsystem of Path2Models BMID000000141422, a genome-scale metabolic model of Acidovorax ebreus (strain TPSY). It holds 3 reactions and 2 genes.
The model assigns no subsystems; reactions are grouped by the KEGG pathway of their KEGG reaction, so a group may be only a fragment of its pathway. Arrows are two-way because the pipeline did not curate directions.

- 2 Farnesyl diphosphate <-> diphosphate(3-) + presqualene diphosphate in the intracellular. farnesyl-diphosphate:farnesyl-diphosphate farnesyltransferase (EC 2.5.1.-, 2.5.1.103, 2.5.1.21, 2.5.1.96), encoded by MetaCyc_GHOO_1137_MONOMER or MetaCyc_GHOO_1140_MONOMER. KEGG R00702.
- H(+) + presqualene diphosphate + NADPH <-> diphosphate(3-) + squalene + NADP(+) in the intracellular. presqualene-diphosphate diphosphate-lyase (reducing, squalene-forming) (EC 1.3.1.-, 1.3.1.96, 2.5.1.21), encoded by MetaCyc_GHOO_1137_MONOMER or MetaCyc_GHOO_1140_MONOMER. KEGG R02872.
- H(+) + squalene + dioxygen + NADPH <-> (S)-2,3-epoxysqualene + H2O + NADP(+) in the intracellular. squalene,NADPH:oxygen oxidoreductase (2,3-epoxidizing) (EC 1.14.13.132, 1.14.99.7), no gene assigned. KEGG R02874.